SRR9220123.asm1 (Gibbons-Lab/2021_microbiome_course_data): Reactions with no subsystem
Organism: an organism or community that the file does not name
55 reactions and 49 genes.

1. Aryl alcohol dehydrogenase (AALDH)
   NADH + Phenylacetaldehyde ⇌ NAD+ + Phenylethyl alcohol  (cytosol)
   Genes: k141_199_17

2. Acyl-CoA dehydrogenase (decanoyl-CoA) (ACOAD4), EC 1.3.99.3
   Decanoyl-CoA (n-C10:0CoA) + NAD+ → Trans-Dec-2-enoyl-CoA + H+ + NADH  (cytosol)
   Genes: k141_136_37

3. Acyl-CoA dehydrogenase (dodecanoyl-CoA) (ACOAD5)
   Dodecanoyl-CoA (n-C12:0CoA) + NAD+ → Trans-Dodec-2-enoyl-CoA + H+ + NADH  (cytosol)
   Genes: k141_136_37

4. Aconitase I (ACONTa_1)
   Citrate ⇌ Cis-Aconitate + H2O  (cytosol)
   Genes: k141_167_181

5. Aconitase II (ACONTb_1)
   Cis-Aconitate + H2O ⇌ Isocitrate  (cytosol)
   Genes: k141_167_181

6. Phosphoadenylyl selenate reductase  thioredoxin (ADSELR)
   3'-Phosphoadenylylselenate + Reduced thioredoxin → 2 H+ + Adenosine 3',5'-bisphosphate + Selenite + Oxidized thioredoxin  (cytosol)
   Genes: k141_197_34 or k141_59_6 or k141_74_17

7. Phosphoribosylaminoimidazole carboxylase (AIRCra)
   5-amino-1-(5-phospho-D-ribosyl)imidazole + ATP + CO2 + H2O → 5-Carboxyamino-1-(5-phospho-D-ribosyl)imidazole + ADP + 2 H+ + Phosphate  (cytosol)
   Genes: k141_30_24

8. Phosphoribosylaminoimidazole carboxymutase (AIRCrb)
   5-Carboxyamino-1-(5-phospho-D-ribosyl)imidazole → 5-amino-1-(5-phospho-D-ribosyl)imidazole-4-carboxylate  (cytosol)
   Genes: k141_30_25

9. Anthranilate synthase (NH3) (ANSN)
   Chorismate + Ammonia → Anthranilate + H2O + Pyruvate  (cytosol)
   Genes: k141_186_28 and k141_47_67

10. Pyruvate acetaldehydetransferase (decarboxylating) (ACLSa_1)
   2 H+ + Pyruvate + Thiamine diphosphate → 2-(alpha-Hydroxyethyl)thiamine diphosphate + CO2  (cytosol)
   Genes: k141_167_144 and k141_195_20 and k141_74_5

11. 2-aceto-2-hydroxybutanoate synthase (ACHBS2)
   2-(alpha-Hydroxyethyl)thiamine diphosphate + 2-Oxobutanoate → (S)-2-Aceto-2-hydroxybutanoate + H+ + Thiamine diphosphate  (cytosol)
   Genes: k141_167_144 and k141_195_20 and k141_74_5

12. PDC
   2-(alpha-Hydroxyethyl)thiamine diphosphate ⇌ Acetaldehyde + Thiamine diphosphate  (cytosol)

13. Biomass reaction (Growth)
   0.000223 10-Formyltetrahydrofolate + 0.513689 L-Alanine + 0.000223 S-Adenosyl-L-methionine + 0.295792 L-Arginine + 0.241055 L-Asparagine + 0.241055 L-Aspartate + 54.1248 ATP + 0.005205 Calcium + 0.005205 Chloride + 0.000576 CoA + 0.0001 Co2+ + 0.133508 CTP + 0.000709 Copper + 0.09158 L-Cysteine + 0.026166 DATP + 0.027017 DCTP + 0.027017 DGTP + 0.026166 DTTP + 0.000223 FAD + 0.006715 Fe2+ + 0.007808 Iron (Fe3+) + 0.26316 L-Glutamine + 0.26316 L-Glutamate + 0.612638 Glycine + 0.215096 GTP + 48.6015 H2O + 0.094738 L-Histidine + 0.290529 L-Isoleucine + 0.195193 Potassium + 0.450531 L-Leucine + 0.343161 L-Lysine + 0.153686 L-Methionine + 0.008675 Magnesium + 0.000223 5,10-Methylenetetrahydrofolate + 0.000691 Manganese + 0.0001 Menaquinol 8 + 0.001831 NAD+ + 0.000447 NADP+ + 0.185265 L-Phenylalanine + 0.221055 L-Proline + 0.000223 Pyridoxal 5'-phosphate + 0.000223 Riboflavin C17H20N4O6 + 0.215792 L-Serine + 0.004338 Sulfate + 0.000223 5,6,7,8-Tetrahydrofolate + 0.000223 Thiamine diphosphate + 0.253687 L-Threonine + 0.056843 L-Tryptophan + 0.137896 L-Tyrosine + 0.1 Undecaprenyl-diphospho-N-acetylmuramoyl-(N-acetylglucosamine)-L-ala-D-glu-meso-2,6-diaminopimeloyl-D-ala-D-ala + 0.144104 UTP + 0.423162 L-Valine + 0.000341 Zinc → 53.95 ADP + 53.95 H+ + 53.9457 Phosphate + 0.773903 Diphosphate  (cytosol)

14. Acetolactate synthase (ACLSb_1)
   2-(alpha-Hydroxyethyl)thiamine diphosphate + Pyruvate → (S)-2-Acetolactate + H+ + Thiamine diphosphate  (cytosol)
   Genes: k141_167_144 and k141_195_20 and k141_74_5

15. L-alanine dehydrogenase (ALAD_L2)
   2 H+ + NADH + Ammonia + Pyruvate → L-Alanine + H2O + NAD+  (cytosol)
   Genes: k141_17_49

16. L-asparaginase (ASNN_1)
   L-Asparagine + H2O → L-Aspartate + H+ + Ammonia  (cytosol)
   Genes: k141_106_33

17. L-aspartate oxidase (deaminating; oxaloacetate) (ASPO5_2)
   L-Aspartate + H2O + O2 → Hydrogen peroxide + H+ + Ammonia + Oxaloacetate  (cytosol)
   Genes: k141_197_26

18. Catalase  periplasm (CATpp)
   2 Hydrogen peroxide → 2 H2O + O2  (periplasm)
   Genes: k141_182_65

19. Carbamate kinase (CBMK4)
   ATP + CO2 + Ammonia → ADP + Carbamoyl phosphate + H+  (cytosol)
   Genes: k141_30_23

20. CTP synthase (NH3) (CTPS1_2)
   ATP + Ammonia + UTP → ADP + CTP + H+ + Phosphate  (cytosol)
   Genes: k141_229_72

21. Cyanate aminohydrolase (CYNTAH_1)
   Cyanate + 2 H+ + Bicarbonate → 2 CO2 + Ammonia  (cytosol)
   Genes: k141_59_148

22. Dihydromonapterin reductase (DHMPTRx)
   Dihydromonapterin + H+ + NADH → NAD+ + Tetrahydromonapterin  (cytosol)
   Genes: k141_30_50

23. Diaminohydroxyphosphoribosylaminopyrimidine deaminase (DHPPDA_2)
   2 5 Diamino 6 hydroxy 4 5 phosphoribosylamino pyrimidine + H2O → 5-Amino-6-(5'-phosphoribosylamino)uracil + Ammonia  (cytosol)
   Genes: k141_59_83

24. FGFT
   N2-Formyl-N1-(5-phospho-D-ribosyl)glycinamide + 2 H+ + 5,6,7,8-Tetrahydrofolate → N1-(5-Phospho-D-ribosyl)glycinamide + H2O + 5,10-Methenyltetrahydrofolate  (cytosol)
   Genes: k141_157_116 or k141_22_13

25. Flavodoxin reductase (NADPH) (FLDR), EC 1.19.1.1
   Flavodoxin (oxidized) - obsolete + H+ + NADPH → Flavodoxin (reduced) - obsolete + NADP+  (cytosol)
   Genes: (k141_0_73 and k141_130_18) or (k141_0_73 and k141_71_32)

26. Carboxylic acid dissociation (H2CO3D2)
   H+ + Bicarbonate ⇌ Carbonic acid  (cytosol)
   Genes: none (spontaneous)

27. Histidinol dehydrogenase (HISTDa_1)
   L-Histidinol + NAD+ → 2 H+ + L-Histidinal + NADH  (cytosol)
   Genes: k141_174_11

28. Histidinal dehydrogenase (HISTDb_1)
   H2O + L-Histidinal + NAD+ → H+ + L-Histidine + NADH  (cytosol)
   Genes: k141_174_11

29. Hydroxymethylbilane synthase (HMBS_1)
   H2O + 4 Porphobilinogen → 4 H+ + Hydroxymethylbilane + 4 Ammonia  (cytosol)
   Genes: k141_74_38

30. Malolactic enzyme (MALLAC)
   H+ + L-Malate → CO2 + L-Lactate  (cytosol)
   Genes: k141_199_16

31. 2C-methyl-D-erythritol 2,4 cyclodiphosphate dehydratase (FRDX) (MECDPDH3_syn)
   2-C-methyl-D-erythritol 2,4-cyclodiphosphate + 2 Reduced ferredoxin + H+ → 2 Oxidized ferredoxin + 1-hydroxy-2-methyl-2-(E)-butenyl 4-diphosphate + H2O  (cytosol)
   Genes: k141_200_35

32. NADH peroxidase (NADHPO), EC 1.11.1.1
   Hydrogen peroxide + H+ + NADH → 2 H2O + NAD+  (cytosol)
   Genes: k141_241_49 or (k141_64_25 and k141_64_26)

33. NADH oxidase (NOX), EC 1.6.3.1, 1.6.3.3
   H+ + NADH + O2 → Hydrogen peroxide + NAD+  (cytosol)
   Genes: k141_241_49 or k141_64_26

34. Phosphonate hydrogenase (periplasm) (PPTHpp)
   H2O + Phosphonate → Hydrogen + Phosphate  (periplasm)
   Genes: k141_59_112

35. Prenyl transferase (PREN)
   Farnesyl diphosphate + 4 Isopentenyl diphosphate → All-trans-Heptaprenyl diphosphate + 4 Diphosphate  (cytosol)
   Genes: k141_110_116

36. L-threonine deaminase (THRD_L_1)
   L-Threonine → 2-Oxobutanoate + H+ + Ammonia  (cytosol)
   Genes: k141_74_9

37. Thymidine kinase GTPThymidine (TMDK2)
   GTP + Thymidine → DTMP + GDP + H+  (cytosol)
   Genes: k141_205_42

38. Tryptophan synthase (TRPS3_1)
   C'-(3-Indolyl)-glycerol 3-phosphate → Glyceraldehyde 3-phosphate + Indole  (cytosol)
   Genes: k141_186_31 and k141_186_32

39. Tryptophan synthase (TRPS2_1)
   Indole + L-Serine ⇌ H2O + L-Tryptophan  (cytosol)
   Genes: k141_186_31 and k141_186_32

40. Aromatic amino acid aminotransferase phenylalanine (araphe3)
   Indolepyruvate + L-Phenylalanine ⇌ Phenylpyruvate + L-Tryptophan  (cytosol)
   Genes: k141_64_20

41. Aromatic amino acid aminotransferase phenylalanine (araphe1)
   4-Methyl-2-oxopentanoate + L-Phenylalanine ⇌ L-Leucine + Phenylpyruvate  (cytosol)
   Genes: k141_64_20

42. Aromatic amino acid aminotransferase tryptophan (aratry1)
   4-Methyl-2-oxopentanoate + L-Tryptophan ⇌ Indolepyruvate + L-Leucine  (cytosol)
   Genes: k141_64_20

43. Aromatic amino acid aminotransferase tryptophan (aratry2)
   (S)-3-Methyl-2-oxopentanoate + L-Tryptophan ⇌ L-Isoleucine + Indolepyruvate  (cytosol)
   Genes: k141_64_20

44. Aromatic amino acid aminotransferase phenylalanine (araphe2)
   (S)-3-Methyl-2-oxopentanoate + L-Phenylalanine ⇌ L-Isoleucine + Phenylpyruvate  (cytosol)
   Genes: k141_64_20

45. Aromatic amino acid aminotransferase tyrosine (aratyr2)
   (S)-3-Methyl-2-oxopentanoate + L-Tyrosine ⇌ 3-(4-Hydroxyphenyl)pyruvate + L-Isoleucine  (cytosol)
   Genes: k141_64_20

46. Aromatic amino acid aminotransferase tyrosine (aratyr1)
   4-Methyl-2-oxopentanoate + L-Tyrosine ⇌ 3-(4-Hydroxyphenyl)pyruvate + L-Leucine  (cytosol)
   Genes: k141_64_20

47. Aromatic amino acid aminotransferase tyrosine (aratyr3)
   Phenylpyruvate + L-Tyrosine ⇌ 3-(4-Hydroxyphenyl)pyruvate + L-Phenylalanine  (cytosol)
   Genes: k141_64_20

48. Aromatic amino acid aminotransferase tyrosine (aratyr4)
   Indolepyruvate + L-Tyrosine ⇌ 3-(4-Hydroxyphenyl)pyruvate + L-Tryptophan  (cytosol)
   Genes: k141_64_20

49. Phosphoadenylyl selenate reductase  glutaredoxin (ADSELR2)
   3'-Phosphoadenylylselenate + Glutaredoxin (reduced) → Glutaredoxin (oxidized) + 2 H+ + Adenosine 3',5'-bisphosphate + Selenite  (cytosol)
   Genes: k141_95_17

50. Glutaredoxin reductase (GRXR), EC 1.8.4.2
   Glutaredoxin (oxidized) + 2 Reduced glutathione → Glutaredoxin (reduced) + Oxidized glutathione  (cytosol)
   Genes: k141_42_33 or k141_75_76 or k141_95_17 or k141_99_12

51. Glutamine synthetase (GLNS_1)
   ATP + L-Glutamate + Ammonia → ADP + L-Glutamine + Phosphate  (cytosol)
   Genes: k141_0_15

52. Glutaminase (GLUN_1)
   L-Glutamine + H2O → L-Glutamate + H+ + Ammonia  (cytosol)
   Genes: k141_17_6

53. Glutamyl tRNA synthetase (GLUTRS_2)
   ATP + L-Glutamate + TRNA (Glu) → AMP + L-Glutamyl-tRNA(Glu) + Diphosphate  (cytosol)
   Genes: k141_81_4

54. Glycine oxidoreductase (NADH) (GOR1)
   Glyoxylate + 2 H+ + NADH + Ammonia → Glycine + H2O + NAD+  (cytosol)
   Genes: k141_17_49

55. Glycine oxidase (GOX)
   Glycine + H2O + O2 → Glyoxylate + Hydrogen peroxide + H+ + Ammonia  (cytosol)
   Genes: k141_196_12